Glycine, serine and threonine metabolism in Parabacteroides sp. 426-9 (metagenomic species pangenome msp_0155)
Subsystem of Gut microbiome atlas model msp_0155, a genome-scale metabolic model of Parabacteroides sp. 426-9 (metagenomic species pangenome msp_0155). It holds 24 reactions.
The model file names no subsystems; reactions are grouped by the subsystem or pathway that their identifiers have in BiGG, VMH, KEGG or MetaCyc, so a group may be only a fragment of its pathway.

1. Succinyl-CoA:glycine C-succinyl-transferase(decarboxylating), EC 2.3.1.29, 2.3.1.37
   CoA + L-2-Amino-acetoacetate => Acetyl-CoA + Glycine  (cytosol)

2. L-Serine:glyoxylate aminotransferase, EC 2.6.1.45
   Glyoxalate + L-Serine <=> Glycine + Hydroxypyruvate  (cytosol)

3. L-Threonine acetaldehyde-lyase, EC 4.1.2.5
   Glycine + Acetaldehyde => L-Threonine  (cytosol)

4. 5,10-Methylenetetrahydrofolate:glycine hydroxymethyltransferase, EC 2.1.2.1
   H2O + Glycine + 5-10-Methylenetetrahydrofolate <=> L-Serine + Tetrahydrofolate  (cytosol)

5. L-serine ammonia-lyase, EC 4.2.1.13, 4.3.1.15, 4.3.1.17, 4.3.1.19
   L-Serine => NH3 + Pyruvate  (cytosol)

6. L-Serine hydro-lyase (adding indoleglycerol-phosphate), EC 4.2.1.20
   L-Serine + Indoleglycerol phosphate => H2O + L-Tryptophan + Glyceraldehyde3-phosphate  (cytosol)

7. CDPdiacylglycerol:L-serine 3-O-phosphatidyltransferase, EC 2.7.8.8
   L-Serine + CDP-diacylglycerol => CMP + H+ + ps_BS  (cytosol)

8. S-aminomethyldihydrolipoylprotein:(6S)-tetrahydrofolate, EC 2.1.2.10
   Tetrahydrofolate + S-Aminomethyldihydrolipoylprotein <=> NH3 + 5-10-Methylenetetrahydrofolate + Dihydrolipolprotein  (cytosol)

9. dihydrolipoylprotein:NAD+ oxidoreductase, EC 1.8.1.4
   NAD + Dihydrolipolprotein <=> NADH + H+ + Lipoylprotein  (cytosol)

10. glycine:lipoylprotein oxidoreductase (decarboxylating and, EC 1.4.4.2
   Glycine + H+ + Lipoylprotein => CO2 + S-Aminomethyldihydrolipoylprotein  (cytosol)

11. D-Glycerate:NADP+ 2-oxidoreductase, EC 1.1.1.26, 1.1.1.29, 1.1.1.81
   NADH + H+ + Hydroxypyruvate => NAD + Glycerate  (cytosol)

12. ATP:L-aspartate 4-phosphotransferase, EC 2.7.2.4
   ATP + L-Aspartate + H+ <=> ADP + 4-Phospho-L-aspartate  (cytosol)

13. L-Aspartate-4-semialdehyde:NADP+ oxidoreductase (phosphorylating), EC 1.2.1.11
   NADP + Phosphate + L-Aspartate4-semialdehyde <=> NADPH + 4-Phospho-L-aspartate  (cytosol)

14. L-O-Phosphoserine phosphohydrolase, EC 3.1.3.3
   H2O + phosphoserine => Phosphate + L-Serine + H+  (cytosol)

15. Sarcosine:oxygen oxidoreductase (demethylating), EC 1.5.3.1
   H2O + O2 + Sarcosine => H2O2 + Glycine + Formaldehyde  (cytosol)

16. L-Threonine:NAD+ oxidoreductase, EC 1.1.1.103
   NADH + H+ + L-2-Amino-acetoacetate => NAD + L-Threonine  (cytosol)

17. O-Phospho-L-homoserine phospho-lyase (adding water), EC 4.2.3.1, 4.2.99.2
   H2O + O-Phospho-L-homoserine => Phosphate + H+ + L-Threonine  (cytosol)

18. L-Homoserine:NAD+ oxidoreductase, EC 1.1.1.3
   NADH + H+ + L-Aspartate4-semialdehyde => NAD + L-Homoserine  (cytosol)

19. L-Homoserine:NADP+ oxidoreductase, EC 1.1.1.3
   NADPH + H+ + L-Aspartate4-semialdehyde => NADP + L-Homoserine  (cytosol)

20. L-Allothreonine acetaldehyde-lyase, EC 4.1.2.5
   L-Allothreonine => Glycine + Acetaldehyde  (cytosol)

21. 3-Phospho-D-glycerate:NAD+ 2-oxidoreductase, EC 1.1.1.95
   NADH + H+ + 3-Phosphonooxypyruvate => NAD + 3-Phosphoglycerate  (cytosol)

22. 3-Phosphoserine:2-oxoglutarate aminotransferase, EC 2.6.1.52
   2-Oxoglutarate + phosphoserine <=> L-Glutamate + 3-Phosphonooxypyruvate  (cytosol)

23. L-2,4-diaminobutyrate:2-oxoglutarate 4-aminotransferase, EC 2.6.1.76
   L-Glutamate + L-Aspartate4-semialdehyde <=> 2-Oxoglutarate + L-2,4-Diaminobutyrate  (cytosol)

24. L-2,4-diaminobutanoate carboxy-lyase, EC 4.1.1.86
   H+ + L-2,4-Diaminobutyrate => CO2 + 1,3-Propanediamine  (cytosol)